One subsystem of Path2Models BMID000000141928, a genome-scale metabolic model of Pelagibacter ubique (strain HTCC1062): 18 reactions and 15 genes.
The model assigns no subsystems; reactions are grouped by the KEGG pathway of their KEGG reaction, so a group may be only a fragment of its pathway. Arrows are two-way because the pipeline did not curate directions.

1. Acetyl-CoA:acetyl-CoA C-acetyltransferase, EC 2.3.1.16, 2.3.1.9
   CoA + acetoacetyl-CoA(4-) ⇌ 2 acetyl-CoA(4-)  (intracellular)
   Genes: SAR11_RS02155 [SAR11_0428]

2. 2-methylpropanoyl-CoA:(acceptor) 2,3-oxidoreductase, EC 1.3.8.1, 1.3.8.7, 1.3.99.-, 1.3.99.12
   AH2 + methacrylyl-CoA ⇌ isobutyryl-CoA + an oxidized electron acceptor  (intracellular)
   Genes: SAR11_RS01245 [SAR11_0249]

3. (S)-2-methylbutanoyl-CoA:acceptor 2,3-oxidoreductase, EC 1.3.8.1, 1.3.8.7, 1.3.99.12, 1.3.99.2, 1.3.99.3
   AH2 + 2-methylbut-2-enoyl-CoA ⇌ 2-methylbutanoyl-CoA + an oxidized electron acceptor  (intracellular)
   Genes: SAR11_RS01245 [SAR11_0249]

4. (S)-2-methylbutanoyl-CoA:enzyme N6-(dihydrolipoyl)lysine S-(2-methylbutanoyl)transferase, EC 2.3.1.168
   dihydrolipoylprotein + 2-methylbutanoyl-CoA ⇌ CoA + [Dihydrolipoyllysine-residue (2-methylpropanoyl)transferase] S-(2-methylbutanoyl)dihydrolipoyllysine  (intracellular)
   Genes: lpdA [SAR11_0235]

5. R07604, EC 1.2.4.4
   H(+) + [Dihydrolipoyllysine-residue (2-methylpropanoyl)transferase] S-(2-methylbutanoyl)dihydrolipoyllysine + Thiamine diphosphate ⇌ 2-Methyl-1-hydroxybutyl-TPP + Enzyme N6-(lipoyl)lysine  (intracellular)
   Genes: lpdA [SAR11_0235]

6. R07603, EC 1.2.4.4
   2 H(+) + (S)-3-methyl-2-oxovalerate + Thiamine diphosphate ⇌ CO(2) + 2-Methyl-1-hydroxybutyl-TPP  (intracellular)
   Genes: lpdA [SAR11_0235]

7. (S)-Methylmalonate semialdehyde:NAD+ oxidoreductase (CoA-propanoylating), EC 1.2.1.27
   CoA + NAD(+) + (S)-methylmalonate semialdehyde ⇌ NADH(2-) + CO(2) + propionyl-CoA(4-)  (intracellular)
   Genes: SAR11_RS01200 [SAR11_0241]

8. enzyme N6-(dihydrolipoyl)lysine:NAD+ oxidoreductase, EC 1.8.1.4
   H(+) + NADH(2-) + Enzyme N6-(lipoyl)lysine ⇌ dihydrolipoylprotein + NAD(+)  (intracellular)
   Genes: lpdA [SAR11_0235] or odhB [SAR11_0236] or SAR11_RS01180 [SAR11_0237] or aceE [SAR11_0429] or SAR11_RS02165 [SAR11_0430]

9. (S)-Methylmalonate semialdehyde:NAD+ oxidoreductase, EC 1.2.1.3
   H2O + NAD(+) + (S)-methylmalonate semialdehyde ⇌ 2 H(+) + NADH(2-) + methylmalonate(2-)  (intracellular)
   Genes: adh [SAR11_0756] or SAR11_RS04010 [SAR11_0796] or SAR11_RS06650 [SAR11_1328]

10. 3-Hydroxy-2-methylpropanoate:NAD+ oxidoreductase, EC 1.1.1.31, 1.1.1.35
   3-hydroxy-2-isobutyrate + NAD(+) ⇌ H(+) + NADH(2-) + (S)-methylmalonate semialdehyde  (intracellular)
   Genes: mmsB [SAR11_0863] or SAR11_RS06010 [SAR11_1196]

11. L-Alanine:3-oxopropanoate aminotransferase, EC 2.6.1.18
   L-alanine zwitterion + (S)-methylmalonate semialdehyde ⇌ (S)-3-aminoisobutyric acid zwitterion + pyruvate  (intracellular)
   Genes: aptA [SAR11_0808]

12. L-leucine:NAD+ oxidoreductase (deaminating), EC 1.4.1.9
   H(+) + NADH(2-) + NH4(+) + 4-methyl-2-oxopentanoate ⇌ L-leucine zwitterion + H2O + NAD(+)  (intracellular)
   Genes: SAR11_RS00440 [SAR11_0086]

13. L-Leucine:2-oxoglutarate aminotransferase, EC 2.6.1.42, 2.6.1.6, 2.6.1.67
   4-methyl-2-oxopentanoate + L-glutamate ⇌ L-leucine zwitterion + 2-oxoglutarate  (intracellular)
   Genes: SAR11_RS00440 [SAR11_0086]

14. L-Valine:2-oxoglutarate aminotransferase, EC 2.6.1.42, 2.6.1.6
   3-methyl-2-oxobutanoate + L-glutamate ⇌ L-valine zwitterion + 2-oxoglutarate  (intracellular)
   Genes: SAR11_RS00440 [SAR11_0086]

15. L-Isoleucine:2-oxoglutarate aminotransferase, EC 2.6.1.42, 2.6.1.67
   2-oxoglutarate + L-isoleucine zwitterion ⇌ (S)-3-methyl-2-oxovalerate + L-glutamate  (intracellular)
   Genes: SAR11_RS00440 [SAR11_0086]

16. L-Isoleucine:oxygen oxidoreductase (deaminating), EC 1.4.3.2
   H2O + L-isoleucine zwitterion + dioxygen ⇌ NH4(+) + hydrogen peroxide + (S)-3-methyl-2-oxovalerate  (intracellular)
   Genes: SAR11_RS00440 [SAR11_0086]

17. L-Valine:NAD+ oxidoreductase(deaminating), EC 1.4.1.23, 1.4.1.9
   H(+) + NADH(2-) + NH4(+) + 3-methyl-2-oxobutanoate ⇌ L-valine zwitterion + H2O + NAD(+)  (intracellular)
   Genes: SAR11_RS00440 [SAR11_0086]

18. 3-methylbutanoyl-CoA:(acceptor) 2,3-oxidoreductase, EC 1.3.8.4, 1.3.8.7, 1.3.99.10, 1.3.99.3
   H(+) + isovaleryl-CoA + FAD ⇌ H(+) + FADH2 + 3-methylbut-2-enoyl-CoA  (intracellular)
   Genes: SAR11_RS01245 [SAR11_0249]

Subsystem: Valine, leucine and isoleucine degradation